# Metabolic pathways - Rossellomorea sp. DA94 (part 5 of 5)
KEGG pathway rod01100
Organism: Rossellomorea sp. DA94 (Prokaryotes > Bacteria > Bacilli > Rossellomorea)
Derived from the reference map by orthology, which does not show that the pathway is active here.
Only part of this genome's gene assignments is listed here.

Further reactions
  UMP <=> Uridine. UMP + H2O <=> Uridine + Orthophosphate (R00963, EC 3.1.3.5). Catalysed by 2',3'-cyclic-nucleotide 2'-phosphodiesterase / 3'-nucleotidase / 5'-nucleotidase: P8596_21400; 5'-nucleotidase / UDP-sugar diphosphatase: P8596_16900.
  UMP <=> Uracil. UMP + Diphosphate <=> Uracil + 5-Phospho-alpha-D-ribose 1-diphosphate (R00966, EC 2.4.2.9). Catalysed by uracil phosphoribosyltransferase: upp (P8596_22875); pyrimidine operon attenuation protein / uracil phosphoribosyltransferase: pyrR (P8596_09705).
  UMP <=> Uridine. UTP + Uridine <=> UDP + UMP (R00967). Catalysed by uridine kinase: udk.
  UMP <=> Uridine. GTP + Uridine <=> GDP + UMP (R00968, EC 2.7.1.48). Catalysed by uridine kinase: udk.
  UMP <=> Uridine. ITP + Uridine <=> IDP + UMP (R00970). Catalysed by uridine kinase: udk.
  UMP <=> Uridine. dGTP + Uridine <=> dGDP + UMP (R01880). Catalysed by uridine kinase: udk.
  UMP <=> Uridine. dTTP + Uridine <=> dTDP + UMP (R02097). Catalysed by uridine kinase: udk.
  UMP <=> Uridine. dCTP + Uridine <=> dCDP + UMP (R02327). Catalysed by uridine kinase: udk.
  UMP <=> Uridine. dUTP + Uridine <=> dUDP + UMP (R02332). Catalysed by uridine kinase: udk.
  Thiamin diphosphate <=> Thiamin monophosphate. Thiamin diphosphate + H2O <=> Thiamin monophosphate + Orthophosphate (R00615, EC 3.6.1.-). Catalysed by ribosome biogenesis GTPase / thiamine phosphate phosphatase: rsgA.
  Thiamin diphosphate <=> Thiamin triphosphate. Thiamin diphosphate + ADP <=> Thiamin triphosphate + AMP (R11319, EC 2.7.4.3). Catalysed by adenylate kinase: P8596_00830.
  Links Menaquinol and Menaquinone. 2 Menaquinol + Oxygen + n H+ <=> 2 Menaquinone + 2 H2O + n H+ (R09492, EC 7.1.1.5). Catalysed by cytochrome aa3-600 menaquinol oxidase subunit II: qoxA (P8596_20740); cytochrome aa3-600 menaquinol oxidase subunit III: qoxC (P8596_20730); cytochrome aa3-600 menaquinol oxidase subunit IV: qoxD (P8596_20725).
  Menaquinone <=> Menaquinol. Menaquinone + H+ + NADH <=> Menaquinol + NAD+ (R02964, EC 1.6.5.2). Catalysed by NAD(P)H dehydrogenase (quinone): wrbA (P8596_07370).
  L-Homocysteine <=> L-Methionine. S-Methyl-L-methionine + L-Homocysteine <=> 2 L-Methionine (R11063, EC 2.1.1.10). Catalysed by homocysteine S-methyltransferase: mmuM (P8596_06025).
  UDP-N-acetylmuramoyl-L-alanyl-gamma-D-glutamyl-meso-2,6-diaminopimelate <=> UDP-N-acetylmuramoyl-L-alanyl-D-glutamyl-6-carboxy-L-lysyl-D-alanyl-D-alanine. ATP + UDP-N-acetylmuramoyl-L-alanyl-gamma-D-glutamyl-meso-2,6-diaminopimelate + D-Alanyl-D-alanine <=> ADP + Orthophosphate + UDP-N-acetylmuramoyl-L-alanyl-D-glutamyl-6-carboxy-L-lysyl-D-alanyl-D-alanine (R04617, EC 6.3.2.10). Catalysed by UDP-N-acetylmuramoyl-tripeptide--D-alanyl-D-alanine ligase: murF (P8596_01420).
  UDP-N-acetylmuramoyl-L-alanyl-D-glutamyl-6-carboxy-L-lysyl-D-alanyl-D-alanine <=> Undecaprenyl-diphospho-N-acetylmuramoyl-L-alanyl-D-glutamyl-meso-2,6-diaminopimeloyl-D-alanyl-D-alanine. UDP-N-acetylmuramoyl-L-alanyl-D-glutamyl-6-carboxy-L-lysyl-D-alanyl-D-alanine + di-trans,poly-cis-Undecaprenyl phosphate <=> UMP + Undecaprenyl-diphospho-N-acetylmuramoyl-L-alanyl-D-glutamyl-meso-2,6-diaminopimeloyl-D-alanyl-D-alanine (R05630, EC 2.7.8.13). Catalysed by phospho-N-acetylmuramoyl-pentapeptide-transferase: mraY (P8596_09590), mraY (P8596_17565).
  Undecaprenyl-diphospho-N-acetylmuramoyl-L-alanyl-D-glutamyl-meso-2,6-diaminopimeloyl-D-alanyl-D-alanine <=> Undecaprenyl-diphospho-N-acetylmuramoyl-(N-acetylglucosamine)-L-alanyl-D-glutamyl-meso-2,6-diaminopimeloyl-D-alanyl-D-alanine. Undecaprenyl-diphospho-N-acetylmuramoyl-L-alanyl-D-glutamyl-meso-2,6-diaminopimeloyl-D-alanyl-D-alanine + UDP-N-acetyl-alpha-D-glucosamine <=> Undecaprenyl-diphospho-N-acetylmuramoyl-(N-acetylglucosamine)-L-alanyl-D-glutamyl-meso-2,6-diaminopimeloyl-D-alanyl-D-alanine + UDP (R05032, EC 2.4.1.227). Catalysed by UDP-N-acetylglucosamine--N-acetylmuramyl-(pentapeptide) pyrophosphoryl-undecaprenol N-acetylglucosamine transferase: P8596_13735.
  Sucrose <=> D-Glucose + D-Fructose. Sucrose + H2O <=> D-Fructose + D-Glucose (R00801, EC 3.2.1.20). Catalysed by alpha-glucosidase: P8596_16065.
  Cellobiose <=> D-Glucose. Cellobiose + H2O <=> 2 D-Glucose (R00306, EC 3.2.1.21). Catalysed by beta-glucosidase: P8596_21450; beta-glucosidase: P8596_02630.
  Cellodextrin <=> Cellobiose. Cellodextrin + (n-2) H2O <=> (n-2) D-Glucose + Cellobiose (R02887, EC 3.2.1.21). Catalysed by beta-glucosidase: P8596_21450; beta-glucosidase: P8596_02630.
  beta-D-Glucoside <=> D-Glucose. beta-D-Glucoside + H2O <=> D-Glucose + ROH (R03527, EC 3.2.1.21). Catalysed by beta-glucosidase: P8596_21450; beta-glucosidase: P8596_02630.
  L-Formylkynurenine <=> Formylanthranilate. L-Formylkynurenine + H2O <=> Formylanthranilate + L-Alanine (R03936, EC 3.7.1.3). Catalysed by kynureninase: kynU.
  Anthranilate <=> L-Kynurenine. L-Kynurenine + H2O <=> Anthranilate + L-Alanine (R00987, EC 3.7.1.3). Catalysed by kynureninase: kynU.
  3-Hydroxyanthranilate <=> Cinnavalininate. 2 3-Hydroxyanthranilate + 4 Oxygen <=> Cinnavalininate + 2 Superoxide + 2 Hydrogen peroxide + 2 H+ (R02670, EC 1.11.1.21). Catalysed by catalase-peroxidase: katG.
  Nicotinate D-ribonucleotide <=> Nicotinate D-ribonucleoside. Nicotinate D-ribonucleotide + H2O <=> Nicotinate D-ribonucleoside + Orthophosphate (R03346, EC 3.1.3.5). Catalysed by 2',3'-cyclic-nucleotide 2'-phosphodiesterase / 3'-nucleotidase / 5'-nucleotidase: P8596_21400; 5'-nucleotidase / UDP-sugar diphosphatase: P8596_16900.
  Nicotinate D-ribonucleoside <=> Nicotinate. Nicotinate D-ribonucleoside + Orthophosphate <=> Nicotinate + alpha-D-Ribose 1-phosphate + H+ (R02295, EC 2.4.2.1). Catalysed by purine-nucleoside phosphorylase: deoD.
  dGDP <=> dGTP. dGTP + Pyruvate <=> dGDP + Phosphoenolpyruvate (R01858, EC 2.7.1.40). Catalysed by pyruvate kinase: pyk.
  dGDP <=> dGMP. ATP + dGMP <=> ADP + dGDP (R02090, EC 2.7.4.8). Catalysed by guanylate kinase: gmk.
  dCDP <=> dCMP. ATP + dCMP <=> ADP + dCDP (R01665, EC 2.7.4.25). Catalysed by CMP/dCMP kinase: cmk.
  4-Methyl-2-oxopentanoate <=> L-Leucine. L-Leucine + H2O + NAD+ <=> 4-Methyl-2-oxopentanoate + Ammonia + NADH + H+ (R01088, EC 1.4.1.9). Catalysed by leucine dehydrogenase: bcd.
  Links Enzyme N6-(lipoyl)lysine + 4-Methyl-2-oxopentanoate and [Dihydrolipoyllysine-residue (2-methylpropanoyl)transferase] S-(3-methylbutanoyl)dihydrolipoyllysine. 4-Methyl-2-oxopentanoate + Enzyme N6-(lipoyl)lysine <=> [Dihydrolipoyllysine-residue (2-methylpropanoyl)transferase] S-(3-methylbutanoyl)dihydrolipoyllysine + CO2 (R01702, EC 1.2.4.4). Catalysed by 2-oxoisovalerate dehydrogenase E1 component subunit alpha: P8596_15115; 2-oxoisovalerate dehydrogenase E1 component subunit beta: P8596_02370.
  L-Alanine <=> Pyruvate. L-Alanine + NAD+ + H2O <=> Pyruvate + Ammonia + NADH + H+ (R00396, EC 1.4.1.1). Catalysed by alanine dehydrogenase: ald (P8596_18110).
  L-Alanine <=> D-Alanine (R00401, EC 5.1.1.1). Catalysed by alanine racemase: alr (P8596_01465).
  Formate <=> CO2. Formate + NAD+ <=> H+ + CO2 + NADH (R00519, EC 1.17.1.9). Catalysed by formate dehydrogenase major subunit: fdhF (P8596_18990).
  D-Arginine <=> 5-Guanidino-2-oxopentanoate. D-Arginine + 2-Oxo acid <=> 5-Guanidino-2-oxopentanoate + D-Amino acid (R02924, EC 2.6.1.21). Catalysed by D-alanine transaminase: dat.
  Indole <=> L-Tryptophan. L-Serine + Indole <=> L-Tryptophan + H2O (R00674, EC 4.2.1.20). Catalysed by tryptophan synthase alpha chain: trpA.
  Pyridoxamine phosphate <=> Pyridoxamine. ATP + Pyridoxamine <=> ADP + Pyridoxamine phosphate (R02493, EC 2.7.1.35). Catalysed by pyridoxine kinase: pdxK.
  D-Glucono-1,5-lactone <=> beta-D-Glucose. beta-D-Glucose + NAD+ <=> D-Glucono-1,5-lactone + NADH + H+ (R01520, EC 1.1.1.47). Catalysed by glucose 1-dehydrogenase: P8596_14940.
  D-Glucono-1,5-lactone <=> beta-D-Glucose. beta-D-Glucose + NADP+ <=> D-Glucono-1,5-lactone + NADPH + H+ (R01521, EC 1.1.1.47). Catalysed by glucose 1-dehydrogenase: P8596_14940.
  D-Gluconic acid <=> 6-Phospho-D-gluconate. ATP + D-Gluconic acid <=> ADP + 6-Phospho-D-gluconate (R01737, EC 2.7.1.12). Catalysed by gluconokinase: gntK (P8596_02555).
  O-Phospho-L-serine <=> L-Cysteine. O-Phospho-L-serine + Hydrogen sulfide <=> L-Cysteine + Orthophosphate (R07274, EC 2.5.1.47). Catalysed by cysteine synthase: cysK.
  Thiamine <=> 5-(2-Hydroxyethyl)-4-methylthiazole + 4-Amino-5-hydroxymethyl-2-methylpyrimidine. Thiamine + H2O <=> 4-Amino-5-hydroxymethyl-2-methylpyrimidine + 5-(2-Hydroxyethyl)-4-methylthiazole + H+ (R02133, EC 3.5.99.2). Catalysed by thiaminase (transcriptional activator TenA): tenA (P8596_12750).
  4-Amino-5-aminomethyl-2-methylpyrimidine <=> 4-Amino-5-hydroxymethyl-2-methylpyrimidine. 4-Amino-5-aminomethyl-2-methylpyrimidine + H2O <=> 4-Amino-5-hydroxymethyl-2-methylpyrimidine + Ammonia (R09993, EC 3.5.99.2). Catalysed by thiaminase (transcriptional activator TenA): tenA.
  Thymine <=> Thymidine. Thymidine + Orthophosphate <=> Thymine + 2-Deoxy-D-ribose 1-phosphate (R01570, EC 2.4.2.2). Catalysed by pyrimidine-nucleoside phosphorylase: P8596_14815.
  Thymidine <=> dTMP. dTMP + H2O <=> Thymidine + Orthophosphate (R01569, EC 3.1.3.5). Catalysed by 2',3'-cyclic-nucleotide 2'-phosphodiesterase / 3'-nucleotidase / 5'-nucleotidase: P8596_21400; 5'-nucleotidase / UDP-sugar diphosphatase: P8596_16900.
  Biotin <=> Biotinyl-5'-AMP. ATP + Biotin <=> Diphosphate + Biotinyl-5'-AMP (R01074, EC 6.3.4.15). Catalysed by BirA family transcriptional regulator, biotin operon repressor / biotin---[acetyl-CoA-carboxylase] ligase: P8596_14340.
  Biotinyl-5'-AMP <=> Holo-[carboxylase]. Biotinyl-5'-AMP + Apo-[carboxylase] <=> AMP + Holo-[carboxylase] (R05145, EC 6.3.4.15). Catalysed by BirA family transcriptional regulator, biotin operon repressor / biotin---[acetyl-CoA-carboxylase] ligase: P8596_14340.
  Maltose <=> D-Glucose. Maltose + H2O <=> 2 D-Glucose (R00028, EC 3.2.1.20). Catalysed by alpha-glucosidase: P8596_16065.
  Naringenin <=> Naringenin 7-O-beta-D-glucoside. Naringenin 7-O-beta-D-glucoside + H2O <=> Naringenin + beta-D-Glucose (R13081, EC 3.2.1.21). Catalysed by beta-glucosidase: P8596_21450; beta-glucosidase: P8596_02630.
  (S)-4-Hydroxymandelonitrile <=> Dhurrin. Dhurrin + H2O <=> (S)-4-Hydroxymandelonitrile + beta-D-Glucose (R10035, EC 3.2.1.21). Catalysed by beta-glucosidase: P8596_21450; beta-glucosidase: P8596_02630.
  D-Tagatose 6-phosphate <=> D-Tagatose 1,6-bisphosphate. D-Tagatose 6-phosphate + ATP <=> D-Tagatose 1,6-bisphosphate + ADP (R03236, EC 2.7.1.11). Catalysed by 6-phosphofructokinase 1: pfkA.
  D-Tagatose 6-phosphate <=> D-Tagatose 1,6-bisphosphate. CTP + D-Tagatose 6-phosphate <=> CDP + D-Tagatose 1,6-bisphosphate (R03237, EC 2.7.1.11). Catalysed by 6-phosphofructokinase 1: pfkA.
  D-Tagatose 6-phosphate <=> D-Tagatose 1,6-bisphosphate. UTP + D-Tagatose 6-phosphate <=> UDP + D-Tagatose 1,6-bisphosphate (R03238, EC 2.7.1.11). Catalysed by 6-phosphofructokinase 1: pfkA.
  D-Tagatose 6-phosphate <=> D-Tagatose 1,6-bisphosphate. ITP + D-Tagatose 6-phosphate <=> IDP + D-Tagatose 1,6-bisphosphate (R03239, EC 2.7.1.11). Catalysed by 6-phosphofructokinase 1: pfkA.
  L-Glutamate 5-semialdehyde <=> L-Glutamate. L-Glutamate 5-semialdehyde + NAD+ + H2O <=> L-Glutamate + NADH + H+ (R00245, EC 1.2.1.88). Catalysed by 1-pyrroline-5-carboxylate dehydrogenase: pruA.
  3'-Phosphoadenylyl sulfate <=> Adenylyl sulfate. 3'-Phosphoadenylyl sulfate + H2O <=> Adenylyl sulfate + Orthophosphate (R00508, EC 3.1.3.7). Catalysed by 3'(2'), 5'-bisphosphate nucleotidase: cysQ (P8596_10530).
  sn-Glycerol 3-phosphate <=> Glycerone phosphate. sn-Glycerol 3-phosphate + NAD+ <=> Glycerone phosphate + NADH + H+ (R00842, EC 1.1.1.94). Catalysed by glycerol-3-phosphate dehydrogenase (NAD(P)+): P8596_14515.
  sn-Glycerol 3-phosphate <=> Glycerone phosphate. sn-Glycerol 3-phosphate + NADP+ <=> Glycerone phosphate + NADPH + H+ (R00844, EC 1.1.1.94). Catalysed by glycerol-3-phosphate dehydrogenase (NAD(P)+): P8596_14515.
  sn-Glycerol 3-phosphate <=> Glycerol. ATP + Glycerol <=> ADP + sn-Glycerol 3-phosphate (R00847, EC 2.7.1.30). Catalysed by glycerol kinase: glpK (P8596_12315).
  sn-Glycerol 3-phosphate <=> 1-Acyl-sn-glycerol 3-phosphate. Acyl phosphate + sn-Glycerol 3-phosphate <=> 1-Acyl-sn-glycerol 3-phosphate + Orthophosphate (R12241, EC 2.3.1.275). Catalysed by acyl phosphate:glycerol-3-phosphate acyltransferase: plsY (P8596_12495).
  N-Acetyl-D-glucosamine 6-phosphate <=> D-Glucosamine 6-phosphate. N-Acetyl-D-glucosamine 6-phosphate + H2O <=> D-Glucosamine 6-phosphate + Acetate (R02059, EC 3.5.1.25). Catalysed by N-acetylglucosamine-6-phosphate deacetylase: nagA (P8596_19700), nagA (P8596_21935).
  N-Acetyl-D-glucosamine 6-phosphate <=> N-Acetyl-D-mannosamine 6-phosphate (R02087, EC 5.1.3.9). Catalysed by N-acylglucosamine-6-phosphate 2-epimerase: P8596_22290.
  N-Acetyl-D-glucosamine 6-phosphate <=> N-Acetylmuramic acid 6-phosphate. (R)-Lactate + N-Acetyl-D-glucosamine 6-phosphate <=> N-Acetylmuramic acid 6-phosphate + H2O (R08555, EC 4.2.1.126). Catalysed by N-acetylmuramic acid 6-phosphate etherase: murQ (P8596_21575).
  3-(Methylthio)propanoate <=> 1,2-Dihydroxy-5-(methylthio)pent-1-en-3-one. 1,2-Dihydroxy-5-(methylthio)pent-1-en-3-one + Oxygen <=> 3-(Methylthio)propanoate + Formate + CO (R07363, EC 1.13.11.53). Catalysed by 1,2-dihydroxy-3-keto-5-methylthiopentene dioxygenase: P8596_08910.
  CDP-diacylglycerol <=> Phosphatidylglycerophosphate. CDP-diacylglycerol + sn-Glycerol 3-phosphate <=> CMP + Phosphatidylglycerophosphate (R01801, EC 2.7.8.5). Catalysed by CDP-diacylglycerol---glycerol-3-phosphate 3-phosphatidyltransferase: pgsA (P8596_10405).
  Cardiolipin <=> Phosphatidylglycerol. 2 Phosphatidylglycerol <=> Cardiolipin + Glycerol (R07390, EC 2.7.8.-). Catalysed by cardiolipin synthase A/B: cls (P8596_08460).
  D-Glucose 6-phosphate <=> D-Glucose. ATP + D-Glucose <=> ADP + D-Glucose 6-phosphate (R00299, EC 2.7.1.2). Catalysed by glucokinase: P8596_22280.
  D-Glucose 6-phosphate <=> D-Fructose 6-phosphate (R00771, EC 5.3.1.9). Catalysed by glucose-6-phosphate isomerase: P8596_19745.
  D-Ornithine <=> 5-Amino-2-oxopentanoic acid. D-Ornithine + 2-Oxo acid <=> 5-Amino-2-oxopentanoic acid + D-Amino acid (R02459, EC 2.6.1.21). Catalysed by D-alanine transaminase: dat.
  L-Asparagine <=> L-Aspartate. ATP + L-Aspartate + L-Glutamine + H2O <=> AMP + Diphosphate + L-Asparagine + L-Glutamate (R00578, EC 6.3.5.4). Catalysed by asparagine synthase (glutamine-hydrolysing): asnB (P8596_05810).
  ITP <=> IDP. ATP + IDP <=> ADP + ITP (R00722, EC 2.7.4.6). Catalysed by nucleoside-diphosphate kinase: ndk.
  D-Ribose <=> D-Ribose 5-phosphate. ATP + D-Ribose <=> ADP + D-Ribose 5-phosphate (R01051, EC 2.7.1.15). Catalysed by ribokinase: rbsK (P8596_18165).
  Butanoylphosphate <=> Butanoyl-CoA. Butanoyl-CoA + Orthophosphate <=> CoA + Butanoylphosphate (R01174, EC 2.3.1.19). Catalysed by phosphate butyryltransferase: yqiS (P8596_15135).
  Acyl-[acyl-carrier protein] <=> trans-2,3-Dehydroacyl-[acyl-carrier protein]. Acyl-[acyl-carrier protein] + NADP+ <=> trans-2,3-Dehydroacyl-[acyl-carrier protein] + NADPH + H+ (R01404, EC 1.3.1.10, 1.3.1.104). Catalysed by enoyl-[acyl-carrier protein] reductase I: fabI; enoyl-[acyl-carrier protein] reductase III: fabL.
  Deoxycytidine <=> dCMP. dCMP + H2O <=> Deoxycytidine + Orthophosphate (R01664, EC 3.1.3.5). Catalysed by 2',3'-cyclic-nucleotide 2'-phosphodiesterase / 3'-nucleotidase / 5'-nucleotidase: P8596_21400; 5'-nucleotidase / UDP-sugar diphosphatase: P8596_16900.
  Deoxycytidine <=> dCMP. ATP + Deoxycytidine <=> ADP + dCMP (R01666, EC 2.7.1.74). Catalysed by deoxyadenosine/deoxycytidine kinase: P8596_00115.
  Butanoylphosphate <=> Butanoic acid. ATP + Butanoic acid <=> ADP + Butanoylphosphate (R01688, EC 2.7.2.7). Catalysed by butyrate kinase: buk (P8596_15125).
  (S)-Lactaldehyde <=> (S)-Lactate. (S)-Lactaldehyde + NAD+ + H2O <=> (S)-Lactate + NADH + H+ (R01446, EC 1.2.1.22). Catalysed by lactaldehyde dehydrogenase / glycolaldehyde dehydrogenase: aldA.
  Nicotinamide-beta-riboside <=> Nicotinamide. Nicotinamide-beta-riboside + Orthophosphate <=> Nicotinamide + alpha-D-Ribose 1-phosphate (R02294, EC 2.4.2.1). Catalysed by purine-nucleoside phosphorylase: deoD.
  Nicotinamide-beta-riboside <=> Nicotinamide D-ribonucleotide. Nicotinamide D-ribonucleotide + H2O <=> Nicotinamide-beta-riboside + Orthophosphate (R02323, EC 3.1.3.5). Catalysed by 2',3'-cyclic-nucleotide 2'-phosphodiesterase / 3'-nucleotidase / 5'-nucleotidase: P8596_21400; 5'-nucleotidase / UDP-sugar diphosphatase: P8596_16900.
  Deoxyuridine <=> dUMP. dUMP + H2O <=> Deoxyuridine + Orthophosphate (R02102, EC 3.1.3.5). Catalysed by 2',3'-cyclic-nucleotide 2'-phosphodiesterase / 3'-nucleotidase / 5'-nucleotidase: P8596_21400; 5'-nucleotidase / UDP-sugar diphosphatase: P8596_16900.
  Deoxyuridine <=> Uracil. Deoxyuridine + Orthophosphate <=> Uracil + 2-Deoxy-D-ribose 1-phosphate (R02484, EC 2.4.2.2, 2.4.2.1). Catalysed by pyrimidine-nucleoside phosphorylase: P8596_14815; purine-nucleoside phosphorylase: deoD.
  Mannitol <=> D-Mannitol 1-phosphate. Protein N(pi)-phospho-L-histidine + Mannitol <=> Protein histidine + D-Mannitol 1-phosphate (R02704, EC 2.7.1.197). Catalysed by mannitol PTS system EIICBA or EIICB component: P8596_05835.
  beta-D-Fructose 6-phosphate <=> alpha-D-Glucose 6-phosphate. alpha-D-Glucose 6-phosphate <=> beta-D-Fructose 6-phosphate (R02740, EC 5.3.1.9). Catalysed by glucose-6-phosphate isomerase: P8596_19745.
  2-Deoxy-D-ribose 1-phosphate <=> 2-Deoxy-D-ribose 5-phosphate (R02749, EC 5.4.2.7). Catalysed by phosphopentomutase: deoB.
  2-Deoxy-D-ribose 5-phosphate <=> D-Glyceraldehyde 3-phosphate. 2-Deoxy-D-ribose 5-phosphate <=> D-Glyceraldehyde 3-phosphate + Acetaldehyde (R01066, EC 4.1.2.4). Catalysed by deoxyribose-phosphate aldolase: deoC (P8596_16060).
  2-Deoxy-D-ribose 5-phosphate <=> Deoxyribose. 2-Deoxy-D-ribose 5-phosphate + ADP <=> Deoxyribose + ATP (R02750, EC 2.7.1.15). Catalysed by ribokinase: rbsK.
  3-Oxoacyl-[acyl-carrier protein] <=> (3R)-3-Hydroxyacyl-[acyl-carrier protein]. (3R)-3-Hydroxyacyl-[acyl-carrier protein] + NADP+ <=> 3-Oxoacyl-[acyl-carrier protein] + NADPH + H+ (R02767, EC 1.1.1.100). Catalysed by 3-oxoacyl-[acyl-carrier protein] reductase: P8596_21380.
  (3R)-3-Hydroxyacyl-[acyl-carrier protein] <=> trans-2,3-Dehydroacyl-[acyl-carrier protein]. (3R)-3-Hydroxyacyl-[acyl-carrier protein] <=> trans-2,3-Dehydroacyl-[acyl-carrier protein] + H2O (R10208, EC 4.2.1.59). Catalysed by 3-hydroxyacyl-[acyl-carrier-protein] dehydratase: fabZ.
  UDP-N-acetylmuramoyl-L-alanine <=> UDP-N-acetylmuramoyl-L-alanyl-D-glutamate. ATP + UDP-N-acetylmuramoyl-L-alanine + D-Glutamate <=> ADP + Orthophosphate + UDP-N-acetylmuramoyl-L-alanyl-D-glutamate (R02783, EC 6.3.2.9). Catalysed by UDP-N-acetylmuramoylalanine--D-glutamate ligase: murD (P8596_09595).
  UDP-N-acetylmuramoyl-L-alanyl-gamma-D-glutamyl-L-lysine <=> UDPMurNAc(oyl-L-Ala-D-gamma-Glu-L-Lys-D-Ala-D-Ala). ATP + UDP-N-acetylmuramoyl-L-alanyl-gamma-D-glutamyl-L-lysine + D-Alanyl-D-alanine <=> ADP + Orthophosphate + UDPMurNAc(oyl-L-Ala-D-gamma-Glu-L-Lys-D-Ala-D-Ala) (R04573, EC 6.3.2.10). Catalysed by UDP-N-acetylmuramoyl-tripeptide--D-alanyl-D-alanine ligase: murF.
  UDPMurNAc(oyl-L-Ala-D-gamma-Glu-L-Lys-D-Ala-D-Ala) <=> MurAc(oyl-L-Ala-D-gamma-Glu-L-Lys-D-Ala-D-Ala)-diphospho-undecaprenol. UDPMurNAc(oyl-L-Ala-D-gamma-Glu-L-Lys-D-Ala-D-Ala) + di-trans,poly-cis-Undecaprenyl phosphate <=> UMP + MurAc(oyl-L-Ala-D-gamma-Glu-L-Lys-D-Ala-D-Ala)-diphospho-undecaprenol (R05629, EC 2.7.8.13). Catalysed by phospho-N-acetylmuramoyl-pentapeptide-transferase: mraY.
  MurAc(oyl-L-Ala-D-gamma-Glu-L-Lys-D-Ala-D-Ala)-diphospho-undecaprenol <=> Undecaprenyl-diphospho-N-acetylmuramoyl-(N-acetylglucosamine)-L-alanyl-gamma-D-glutamyl-L-lysyl-D-alanyl-D-alanine. MurAc(oyl-L-Ala-D-gamma-Glu-L-Lys-D-Ala-D-Ala)-diphospho-undecaprenol + UDP-N-acetyl-alpha-D-glucosamine <=> Undecaprenyl-diphospho-N-acetylmuramoyl-(N-acetylglucosamine)-L-alanyl-gamma-D-glutamyl-L-lysyl-D-alanyl-D-alanine + UDP (R05662, EC 2.4.1.227). Catalysed by UDP-N-acetylglucosamine--N-acetylmuramyl-(pentapeptide) pyrophosphoryl-undecaprenol N-acetylglucosamine transferase: P8596_13735.
  UDP-N-acetylmuramoyl-L-alanine <=> UDP-N-acetylmuramate. ATP + UDP-N-acetylmuramate + L-Alanine <=> ADP + Orthophosphate + UDP-N-acetylmuramoyl-L-alanine (R03193, EC 6.3.2.8). Catalysed by UDP-N-acetylmuramate--alanine ligase: murC (P8596_19050).
  2',3'-Cyclic AMP <=> 3'-AMP. 2',3'-Cyclic AMP + H2O <=> 3'-AMP (R03537, EC 3.1.4.16). Catalysed by 2',3'-cyclic-nucleotide 2'-phosphodiesterase / 3'-nucleotidase / 5'-nucleotidase: P8596_21400.
  3'-AMP <=> Adenosine. 3'-AMP + H2O <=> Adenosine + Orthophosphate (R01562, EC 3.1.3.6). Catalysed by 2',3'-cyclic-nucleotide 2'-phosphodiesterase / 3'-nucleotidase / 5'-nucleotidase: P8596_21400.
  2',3'-Cyclic UMP <=> 3'-UMP. 2',3'-Cyclic UMP + H2O <=> 3'-UMP (R03538, EC 3.1.4.16). Catalysed by 2',3'-cyclic-nucleotide 2'-phosphodiesterase / 3'-nucleotidase / 5'-nucleotidase: P8596_21400.
  3'-UMP <=> Uridine. 3'-UMP + H2O <=> Uridine + Orthophosphate (R01877, EC 3.1.3.6). Catalysed by 2',3'-cyclic-nucleotide 2'-phosphodiesterase / 3'-nucleotidase / 5'-nucleotidase: P8596_21400.
  D-Allose 6-phosphate <=> D-Allulose 6-phosphate (R09030, EC 5.3.1.6). Catalysed by ribose 5-phosphate isomerase B: rpiB.
  Hydrogen selenide <=> Selenophosphoric acid. ATP + Hydrogen selenide + H2O <=> AMP + Selenophosphoric acid + Orthophosphate (R03595, EC 2.7.9.3). Catalysed by selenide, water dikinase: selD (P8596_12415).
  Selenophosphoric acid <=> L-Selenocysteinyl-tRNA(Sec). L-Seryl-tRNA(Sec) + Selenophosphoric acid <=> L-Selenocysteinyl-tRNA(Sec) + Orthophosphate (R08219, EC 2.9.1.1). Catalysed by L-seryl-tRNA(Ser) seleniumtransferase: selA (P8596_12425).
  Phylloquinone <=> Phylloquinol. Phylloquinone + NADH + H+ <=> Phylloquinol + NAD+ (R03816, EC 1.6.5.2). Catalysed by NAD(P)H dehydrogenase (quinone): wrbA.
  Glutaminyl-tRNA <=> L-Glutamyl-tRNA(Gln). Glutaminyl-tRNA + L-Glutamate + Orthophosphate + ADP <=> L-Glutamyl-tRNA(Gln) + L-Glutamine + ATP + H2O (R03905, EC 6.3.5.7). Catalysed by aspartyl-tRNA(Asn)/glutamyl-tRNA(Gln) amidotransferase subunit A: gatA (P8596_01940); aspartyl-tRNA(Asn)/glutamyl-tRNA(Gln) amidotransferase subunit B: gatB (P8596_01945); aspartyl-tRNA(Asn)/glutamyl-tRNA(Gln) amidotransferase subunit C: gatC (P8596_01935).
  L-Glutamyl-tRNA(Gln) <=> L-Glutamate. ATP + L-Glutamate + tRNA(Gln) <=> AMP + Diphosphate + L-Glutamyl-tRNA(Gln) (R03651, EC 6.1.1.24). Catalysed by nondiscriminating glutamyl-tRNA synthetase: gltX.
  2',3'-Cyclic CMP <=> 3'-CMP. 2',3'-Cyclic CMP + H2O <=> 3'-CMP (R03929, EC 3.1.4.16). Catalysed by 2',3'-cyclic-nucleotide 2'-phosphodiesterase / 3'-nucleotidase / 5'-nucleotidase: P8596_21400.
  3'-CMP <=> Cytidine. 3'-CMP + H2O <=> Cytidine + Orthophosphate (R02370, EC 3.1.3.6). Catalysed by 2',3'-cyclic-nucleotide 2'-phosphodiesterase / 3'-nucleotidase / 5'-nucleotidase: P8596_21400.
  2-Methylbut-2-enoyl-CoA <=> (S)-2-Methylbutanoyl-CoA. (S)-2-Methylbutanoyl-CoA + Acceptor <=> 2-Methylbut-2-enoyl-CoA + Reduced acceptor (R03172, EC 1.3.8.7). Catalysed by acyl-CoA dehydrogenase: P8596_12685.
  L-Selenocystathionine <=> Selenohomocysteine. L-Selenocystathionine + H2O <=> Selenohomocysteine + Ammonia + Pyruvate (R04941, EC 4.4.1.13). Catalysed by cysteine-S-conjugate beta-lyase: metC.
  Selenohomocysteine <=> L-Selenomethionine. Selenohomocysteine + 5-Methyltetrahydropteroyltri-L-glutamate <=> L-Selenomethionine + Tetrahydropteroyltri-L-glutamate (R09365, EC 2.1.1.13, 2.1.1.14). Catalysed by 5-methyltetrahydrofolate--homocysteine methyltransferase: metH; 5-methyltetrahydropteroyltriglutamate--homocysteine methyltransferase: metE.
  L-Selenomethionine <=> Methaneselenol. L-Selenomethionine + H2O <=> Methaneselenol + Ammonia + 2-Oxobutanoate (R04770, EC 4.4.1.11). Catalysed by methionine-gamma-lyase: megL.
  L-Selenomethionine <=> Selenomethionyl-tRNA(Met). ATP + L-Selenomethionine + tRNA(Met) <=> AMP + Diphosphate + Selenomethionyl-tRNA(Met) (R04773, EC 6.1.1.10). Catalysed by methionyl-tRNA synthetase: metG (P8596_00255), metG (P8596_13530).
  2',3'-Cyclic GMP <=> Guanosine 3'-phosphate. 2',3'-Cyclic GMP + H2O <=> Guanosine 3'-phosphate (R05135, EC 3.1.4.16). Catalysed by 2',3'-cyclic-nucleotide 2'-phosphodiesterase / 3'-nucleotidase / 5'-nucleotidase: P8596_21400.
  Guanosine 3'-phosphate <=> Guanosine. Guanosine 3'-phosphate + H2O <=> Guanosine + Orthophosphate (R02148, EC 3.1.3.6). Catalysed by 2',3'-cyclic-nucleotide 2'-phosphodiesterase / 3'-nucleotidase / 5'-nucleotidase: P8596_21400.
  Chloroacetic acid <=> Glycolate. Chloroacetic acid + H2O <=> Glycolate + Hydrochloric acid (R05287, EC 3.8.1.2). Catalysed by 2-haloacid dehalogenase: P8596_23345.
  Linamarin <=> Acetone cyanohydrin. Linamarin + H2O <=> Acetone cyanohydrin + beta-D-Glucose (R10040, EC 3.2.1.21). Catalysed by beta-glucosidase: P8596_21450; beta-glucosidase: P8596_02630.
  (S)-2-Aminobutanoate <=> 2-Oxobutanoate. (S)-2-Aminobutanoate + 2-Oxoglutarate <=> 2-Oxobutanoate + L-Glutamate (R10991, EC 2.6.1.42). Catalysed by branched-chain amino acid aminotransferase: ilvE.
  Acyl-[acyl-carrier protein] <=> Acyl phosphate. Acyl-[acyl-carrier protein] + Orthophosphate <=> Acyl phosphate + Acyl-carrier protein (R12240, EC 2.3.1.274). Catalysed by phosphate acyltransferase: plsX (P8596_09875).
  Daidzin <=> Daidzein. Daidzin + H2O <=> Daidzein + beta-D-Glucose (R13051, EC 3.2.1.21). Catalysed by beta-glucosidase: P8596_21450; beta-glucosidase: P8596_02630.
  Acyl-[acyl-carrier protein] + Malonyl-[acyl-carrier protein] <=> 3-Oxoacyl-[acyl-carrier protein] + CO2 + Acyl-carrier protein (R02768, EC 2.3.1.179). Catalysed by 3-oxoacyl-[acyl-carrier-protein] synthase II: fabF.

Other genes on the map
  atpB (P8596_22860): F-type H+-transporting ATPase subunit a [K02108]
  atpF (P8596_22850): F-type H+-transporting ATPase subunit b [K02109]
  atpE (P8596_22855): F-type H+-transporting ATPase subunit c [K02110]
  atpA (P8596_22840): F-type H+/Na+-transporting ATPase subunit alpha [K02111; EC 7.1.2.2, 7.2.2.1]
  P8596_09380: cytochrome (ubi)quinol oxidase subunit III [K02276; EC 7.1.1.9]
  ctaF (P8596_09385): cytochrome c oxidase subunit IV [K02277; EC 7.1.1.9]
  nagB (P8596_19705): glucosamine-6-phosphate deaminase [K02564; EC 3.5.99.6]
  P8596_14275: PBP1A family penicillin-binding protein [K05366; EC 2.4.99.28, 3.4.16.4]
  vanY (P8596_04275): VanY-A/VanY-F/VanY-M family D-Ala-D-Ala carboxypeptidase [K07260; EC 3.4.17.14]
  crtI (P8596_04665): diapolycopene oxygenase [K10210; EC 1.14.99.44]

Modules complete in this genome
  Valine/isoleucine biosynthesis, pyruvate => valine / 2-oxobutanoate => isoleucine (M00019)
  Cysteine biosynthesis, serine => cysteine (M00021)
  Shikimate pathway, phosphoenolpyruvate + erythrose-4P => chorismate (M00022)
  Tryptophan biosynthesis, chorismate => tryptophan (M00023)
  Riboflavin biosynthesis, plants and bacteria, GTP => riboflavin/FMN/FAD (M00125)
  Histidine biosynthesis, PRPP => histidine (M00026)
  Ornithine biosynthesis, glutamate => ornithine (M00028)
  Pyrimidine degradation, uracil => beta-alanine, thymine => 3-aminoisobutanoate (M00046)
  De novo purine biosynthesis, PRPP + glutamine => IMP (M00048)
  Adenine ribonucleotide biosynthesis, IMP => ADP,ATP (M00049)
  Guanine ribonucleotide biosynthesis, IMP => GDP,GTP (M00050)
  Methionine salvage pathway (M00034)
  Formaldehyde assimilation, ribulose monophosphate pathway (M00345)
  Histidine degradation, histidine => N-formiminoglutamate => glutamate (M00045)
  Citrate cycle, first carbon oxidation, oxaloacetate => 2-oxoglutarate (M00010)
  Citrate cycle, second carbon oxidation, 2-oxoglutarate => oxaloacetate (M00011)
  Glyoxylate cycle (M00012)
  Glycolysis, core module involving three-carbon compounds (M00002)
  Gluconeogenesis, oxaloacetate => fructose-6P (M00003)
  Glycolysis (Embden-Meyerhof pathway), glucose => pyruvate (M00001)
  Menaquinone biosynthesis, chorismate (+ polyprenyl-PP) => menaquinol (M00116)
  Pantothenate biosynthesis, valine/L-aspartate => pantothenate (M00119)
  Lysine biosynthesis, acetyl-DAP pathway, aspartate => lysine (M00525)
  Pentose phosphate pathway, non-oxidative phase, fructose-6P => ribose-5P (M00007)
  Proline biosynthesis, glutamate => proline (M00015)
  Coenzyme A biosynthesis, pantothenate => CoA (M00120)
  C5 isoprenoid biosynthesis, non-mevalonate pathway (M00096)
  Cytochrome c oxidase, prokaryotes (M00155)
  UDP-Glc biosynthesis, Glc => UDP-Glc (M00549)
  Galactose degradation, Leloir pathway, galactose => alpha-D-glucose-1P (M00632)
  Cytochrome aa3-600 menaquinol oxidase (M00416)
  UDP-Gal biosynthesis, Gal => UDP-Gal (M00554)
  Isoleucine biosynthesis, threonine => 2-oxobutanoate => isoleucine (M00570)
  F-type ATPase, prokaryotes and chloroplasts (M00157)
  Phosphate acetyltransferase-acetate kinase pathway, acetyl-CoA => acetate (M00579)
  Pentose phosphate pathway, archaea, fructose-6P => ribose-5P (M00580)
  Leucine biosynthesis, 2-oxoisovalerate => 2-oxoisocaproate (M00432)
  Fatty acid biosynthesis, elongation (M00083)
  beta-Oxidation (M00087)
  Phosphatidylethanolamine (PE) biosynthesis, PA => PS => PE (M00093)
  Lipoic acid biosynthesis, animals and bacteria, octanoyl-ACP => dihydrolipoyl-H => dihydrolipoyl-E2 (M00883)
  Proline degradation, proline => glutamate (M00970)
  Proline metabolism (M00972)
  UDP-GlcNAc biosynthesis, prokaryotes, Fru-6P => UDP-GlcNAc (M00909)
  Pyridoxal phosphate biosynthesis, R5P + glyceraldehyde-3P + glutamine => pyridoxal-P (M00916)
  UDP-MurNAc biosynthesis, Fru-6P => UDP-MurNAc (M00995)
  PreQ1 biosynthesis, GTP => 7-Aminomethyl-7-deazaguanine (M00988)
